filtered-Reactions.tbl (DriesClose/Validation-PaRMMoSaHN): ricinoleate biosynthesis
Organism: an organism or community that the file does not name
4 reactions and 1 gene.

1. CDP-choline:1,2-diacyl-sn-glycerol cholinephosphotransferase (rxn05971_c0), EC 2.7.8.2, 2.7.8.16
   CDPcholine + 1,2-Diacyl-sn-glycerol -> H+ + CMP + Lecithin  (cytosol)
   Genes: BCPNCO_14715
   KEGG R01321; MetaNetX MNXR106923

2. CDP-choline:1-alkyl-2-acetylglycerol cholinephosphotransferase (rxn06652_c0), EC 2.7.8.2, 2.7.8.16
   CDPcholine + 1-Alkyl-2-acetyl-sn-glycerol <-> H+ + CMP + 2-Acetyl-1-alkyl-sn-glycero-3-phosphocholine  (cytosol)
   Genes: BCPNCO_14715
   KEGG R04321; MetaNetX MNXR108810

3. CMP-N-trimethyl-2-aminoethylphosphonate:1,2-diacylglycerol cholinephosphotransferase (rxn06812_c0), EC 2.7.8.2, 2.7.8.16
   1,2-Diacyl-sn-glycerol + CMP-2-trimethylaminoethylphosphonate <-> H+ + CMP + Diacylglyceryl-2-trimethylaminoethylphosphonate  (cytosol)
   Genes: BCPNCO_14715
   KEGG R04922; MetaNetX MNXR109221

4. rxn07266 (rxn07266_c0), EC 2.7.8.2, 2.7.8.16
   CDPcholine + 1-Alkyl-2-acylglycerol <-> H+ + CMP + 1-Radyl-2-acyl-sn-glycero-3-phosphocholine  (cytosol)
   Genes: BCPNCO_14715
   MetaNetX MNXR95531